GCF_001406695.1 (pascalaldo/bigg_models_data): Fatty acid synthesis
Organism: an organism or community that the file does not name
4 reactions and 5 genes.
The model file names no subsystems; reactions are grouped by the subsystem or pathway that their identifiers have in BiGG, VMH, KEGG or MetaCyc, so a group may be only a fragment of its pathway.

1. Fatty acid biosynthesis (n-C14:1) (FASC141ACP)
   Dodecanoyl-ACP (n-C12:0ACP) + 2 H+ + Malonyl-[acyl-carrier protein] + NADPH -> Acyl carrier protein + CO2 + H2O + NADP+ + Cis-tetradec-7-enoyl-[acyl-carrier protein] (n-C14:1)  (cytosol)
   Genes: CLOINNGCF_001406695_12390
   MetaNetX MNXR99417

2. B-ketoacyl synthetase (octadecanoate) (KAS13), EC 2.3.1.41
   Acetyl-CoA + 23 H+ + 8 Malonyl CoA + 16 NADPH -> 8 CO2 + 9 CoA + 7 H2O + 16 NADP+ + Octadecanoate (n-C18:0)  (cytosol)
   Genes: (CLOINNGCF_001406695_17000 and CLOINNGCF_001406695_17005 and CLOINNGCF_001406695_17010) or (CLOINNGCF_001406695_16995 and CLOINNGCF_001406695_17000 and CLOINNGCF_001406695_17005 and CLOINNGCF_001406695_17010)
   MetaNetX MNXR100911

3. B-ketoacyl synthetase (n-C18:1) (KAS17)
   Acetyl-CoA + 22 H+ + 8 Malonyl CoA + 15 NADPH -> 8 CO2 + 9 CoA + 7 H2O + 15 NADP+ + Octadecenoate (n-C18:1)  (cytosol)
   Genes: (CLOINNGCF_001406695_17000 and CLOINNGCF_001406695_17005 and CLOINNGCF_001406695_17010) or (CLOINNGCF_001406695_16995 and CLOINNGCF_001406695_17000 and CLOINNGCF_001406695_17005 and CLOINNGCF_001406695_17010)
   MetaNetX MNXR100915

4. B-ketoacyl synthetase (n-C16:1) (KAS7)
   Acetyl-CoA + 19 H+ + 7 Malonyl CoA + 13 NADPH -> 7 CO2 + 8 CoA + 6 H2O + Hexadecenoate (n-C16:1) + 13 NADP+  (cytosol)
   Genes: (CLOINNGCF_001406695_17000 and CLOINNGCF_001406695_17005 and CLOINNGCF_001406695_17010) or (CLOINNGCF_001406695_16995 and CLOINNGCF_001406695_17000 and CLOINNGCF_001406695_17005 and CLOINNGCF_001406695_17010)
   MetaNetX MNXR100923

Genes: CLOINNGCF_001406695_12390, CLOINNGCF_001406695_17000, CLOINNGCF_001406695_17005, CLOINNGCF_001406695_17010, CLOINNGCF_001406695_16995